One subsystem of gapseq_com (YunliEricHsieh/IMIC), a genome-scale metabolic model of an organism or community that the file does not name: 8 reactions and 28 genes.
The model file names no subsystems; reactions are grouped by the subsystem or pathway that their identifiers have in BiGG, VMH, KEGG or MetaCyc, so a group may be only a fragment of its pathway.

1. putrescine:2-oxoglutarate aminotransferase
   Putrescine-c0 + 2-Oxoglutarate-c0 => 4-Aminobutanal-c0 + L-Glutamate-c0  (c 8)
   Genes: HLX50_20955 and HLX50_20960

2. 4-aminobutanal:NAD+ 1-oxidoreductase
   4-Aminobutanal-c0 + NAD-c0 + H2O-c0 => 2 H+-c0 + NADH-c0 + GABA-c0  (c 8)
   Genes: HLX50_20170

3. 3-aminopropanal:NAD+ oxidoreductase
   2 H+-c0 + NADH-c0 + beta-Alanine-c0 => 3-Aminopropanal-c0 + NAD-c0 + H2O-c0  (c 8)
   Genes: HLX50_07795

4. 3-aminopropanal:NAD+ oxidoreductase
   3-Aminopropanal-c0 + NAD-c0 + H2O-c0 => 2 H+-c0 + NADH-c0 + beta-Alanine-c0  (c 8)
   Genes: HLX50_15205 and HLX50_21835

5. 1-pyrroline dehydrogenase
   1-Pyrroline-c0 + NAD-c0 + 2 H2O-c0 => 2 H+-c0 + NADH-c0 + GABA-c0  (c 8)
   Genes: HLX50_05355 or HLX50_09775 or HLX50_10420 or HLX50_18945 or HLX50_19225

6. Putrescine:oxygen oxidoreductase (deaminating)
   Putrescine-c0 + O2-c0 + H2O-c0 => 4-Aminobutanal-c0 + NH3-c0 + H2O2-c0  (c 8)
   Genes: HLX50_04465

7. R07408
   4-Aminobutanal-c0 => 1-Pyrroline-c0 + H2O-c0  (c 8)
   Genes: HLX50_04305 or HLX50_07305 or HLX50_07905

8. R07408
   1-Pyrroline-c0 + H2O-c0 => 4-Aminobutanal-c0  (c 8)
   Genes: (HLX50_01035 or HLX50_03260 or HLX50_03455 or HLX50_09545 or HLX50_14990 or HLX50_20295 or HLX50_22670) and (HLX50_12590 or HLX50_12605 or HLX50_12615 or HLX50_12620) and (HLX50_12595 or HLX50_12600)

Subsystem: putrescine degradation IV